A KEGG organism pathway
Organism: Paenibacillus sp. FSL H7-0357 (Prokaryotes > Bacteria > Bacilli > Paenibacillus)
Genes are placed on KEGG's reference pathway by orthology. The organism may not use every step.

## Reaction sequence 1
1. Cob(II)yrinate a,c diamide => Adenosyl cobyrinate a,c diamide. 2 ATP + 2 Cob(II)yrinate a,c diamide + [Reduced NADPH---hemoprotein reductase] <=> 2 Triphosphate + 2 Adenosyl cobyrinate a,c diamide + [Oxidized NADPH---hemoprotein reductase] (R12184, EC 2.5.1.17). Catalysed by cob(I)alamin adenosyltransferase: H70357_09815.
2. Adenosyl cobyrinate a,c diamide => Adenosyl cobyrinate hexaamide. Adenosyl cobyrinate a,c diamide + 4 L-Glutamine + 4 ATP + 4 H2O <=> Adenosyl cobyrinate hexaamide + 4 L-Glutamate + 4 Orthophosphate + 4 ADP (R05225, EC 6.3.5.10). Catalysed by adenosylcobyric acid synthase: H70357_06945.
3. Adenosyl cobyrinate hexaamide => Adenosyl cobinamide. ATP + Adenosyl cobyrinate hexaamide + (R)-1-Aminopropan-2-ol <=> ADP + Orthophosphate + Adenosyl cobinamide (R07302, EC 6.3.1.10). Catalysed by adenosylcobinamide-phosphate synthase: H70357_06900.
4. Adenosyl cobinamide => Adenosyl cobinamide phosphate. Adenosyl cobinamide + ATP <=> Adenosyl cobinamide phosphate + ADP (R05221, EC 2.7.1.156). Catalysed by adenosylcobinamide kinase / adenosylcobinamide-phosphate guanylyltransferase: H70357_06935. Alternatively: Adenosyl cobinamide + GTP <=> Adenosyl cobinamide phosphate + GDP (R06558, EC 2.7.1.156). Catalysed by adenosylcobinamide kinase / adenosylcobinamide-phosphate guanylyltransferase: H70357_06935.
* Alternative to steps 3-4: Adenosyl cobyrinate hexaamide => Adenosyl cobinamide phosphate. Adenosyl cobyrinate hexaamide + D-1-Aminopropan-2-ol O-phosphate + ATP <=> Adenosyl cobinamide phosphate + ADP + Orthophosphate (R06529, EC 6.3.1.10). Catalysed by adenosylcobinamide-phosphate synthase: H70357_06900.
5. Adenosyl cobinamide phosphate => Adenosine-GDP-cobinamide. Adenosyl cobinamide phosphate + GTP <=> Adenosine-GDP-cobinamide + Diphosphate (R05222, EC 2.7.7.62). Catalysed by adenosylcobinamide kinase / adenosylcobinamide-phosphate guanylyltransferase: H70357_06935.
6. New starting compound: Dimethylbenzimidazole => N1-(5-Phospho-alpha-D-ribosyl)-5,6-dimethylbenzimidazole. Nicotinate D-ribonucleotide + Dimethylbenzimidazole <=> Nicotinate + N1-(5-Phospho-alpha-D-ribosyl)-5,6-dimethylbenzimidazole + H+ (R04148, EC 2.4.2.21). Catalysed by nicotinate-nucleotide--dimethylbenzimidazole phosphoribosyltransferase: H70357_06930.
7. N1-(5-Phospho-alpha-D-ribosyl)-5,6-dimethylbenzimidazole => alpha-Ribazole. N1-(5-Phospho-alpha-D-ribosyl)-5,6-dimethylbenzimidazole + H2O <=> alpha-Ribazole + Orthophosphate (R04594, EC 3.1.3.73). Catalysed by alpha-ribazole phosphatase: H70357_06910.
8. Adenosine-GDP-cobinamide + alpha-Ribazole => Cobamide coenzyme. Cobamide coenzyme + GMP <=> Adenosine-GDP-cobinamide + alpha-Ribazole (R05223, EC 2.7.8.26). Catalysed by adenosylcobinamide-GDP ribazoletransferase: H70357_06940.

## Reaction sequence 2
1. L-Glutamyl-tRNA(Glu) => (S)-4-Amino-5-oxopentanoate. L-Glutamyl-tRNA(Glu) + NADPH + H+ <=> (S)-4-Amino-5-oxopentanoate + tRNA(Glu) + NADP+ (R04109, EC 1.2.1.70). Catalysed by glutamyl-tRNA reductase: H70357_27925.
2. (S)-4-Amino-5-oxopentanoate => 5-Aminolevulinate. 5-Aminolevulinate <=> (S)-4-Amino-5-oxopentanoate (R02272, EC 5.4.3.8). Catalysed by glutamate-1-semialdehyde 2,1-aminomutase: H70357_03120, H70357_27895.
3. 5-Aminolevulinate => Porphobilinogen. 2 5-Aminolevulinate <=> Porphobilinogen + 2 H2O (R00036, EC 4.2.1.24). Catalysed by porphobilinogen synthase: H70357_27900.
4. Porphobilinogen => Hydroxymethylbilane. 4 Porphobilinogen + H2O <=> Hydroxymethylbilane + 4 Ammonia (R00084, EC 2.5.1.61). Catalysed by hydroxymethylbilane synthase: H70357_27910.
5. Hydroxymethylbilane => Uroporphyrinogen III. Hydroxymethylbilane <=> Uroporphyrinogen III + H2O (R03165, EC 4.2.1.75). Catalysed by uroporphyrinogen-III synthase: H70357_33200; uroporphyrinogen III methyltransferase / synthase: H70357_27905.
6. Uroporphyrinogen III => Coproporphyrinogen III. Uroporphyrinogen III <=> Coproporphyrinogen III + 4 CO2 (R03197, EC 4.1.1.37). Catalysed by uroporphyrinogen decarboxylase: H70357_12745.
7. Coproporphyrinogen III => Coproporphyrin III. Coproporphyrinogen III + 3 Oxygen <=> Coproporphyrin III + 3 Hydrogen peroxide (R04178, EC 1.3.3.15). Catalysed by protoporphyrinogen/coproporphyrinogen III oxidase: H70357_12755.
8. Coproporphyrin III => Fe-coproporphyrin III. Fe-coproporphyrin III + 2 H+ <=> Coproporphyrin III + Fe2+ (R11329, EC 4.99.1.9). Catalysed by protoporphyrin/coproporphyrin ferrochelatase: H70357_07505, H70357_12750.
9. Fe-coproporphyrin III => Heme. Fe-coproporphyrin III + 2 Hydrogen peroxide <=> Heme + 2 CO2 + 4 H2O (R11522, EC 1.3.98.5). Catalysed by hydrogen peroxide-dependent heme synthase: H70357_29035.

## Reaction sequence 3 (genes listed for only part of it)
1. Uroporphyrinogen III => Precorrin 2. 2 S-Adenosyl-L-methionine + Uroporphyrinogen III <=> 2 S-Adenosyl-L-homocysteine + Precorrin 2 (R03194, EC 2.1.1.107). Catalysed by uroporphyrin-III C-methyltransferase: H70357_17145; uroporphyrinogen III methyltransferase / synthase: H70357_27905.
2. Precorrin 2 => Sirohydrochlorin. Precorrin 2 + NAD+ <=> Sirohydrochlorin + NADH + H+ (R03947, EC 1.3.1.76). Catalysed by precorrin-2 dehydrogenase: H70357_27915.
3. Sirohydrochlorin => Cobalt-sirohydrochlorin. Reaction R05807. No gene is listed for this step.
4. Cobalt-sirohydrochlorin => Cobalt-factor III. Cobalt-sirohydrochlorin + S-Adenosyl-L-methionine <=> Cobalt-factor III + S-Adenosyl-L-homocysteine (R05808, EC 2.1.1.151). Catalysed by precorrin-2/cobalt-factor-2 C20-methyltransferase: H70357_09905.
5. Cobalt-factor III => Cobalt-precorrin 4. Reaction R11580. No gene is listed for this step.
6. Cobalt-precorrin 4 => Cobalt-precorrin 5A. Cobalt-precorrin 4 + S-Adenosyl-L-methionine <=> Cobalt-precorrin 5A + S-Adenosyl-L-homocysteine (R05810, EC 2.1.1.271). Catalysed by precorrin-4/cobalt-precorrin-4 C11-methyltransferase: H70357_09910.
7. Cobalt-precorrin 5A => Cobalt-precorrin 5B. Cobalt-precorrin 5A + H2O <=> Cobalt-precorrin 5B + Acetaldehyde (R07772, EC 3.7.1.12). Catalysed by cobalt-precorrin 5A hydrolase: H70357_09915.
8. Cobalt-precorrin 5B => Cobalt-precorrin 6. Cobalt-precorrin 5B + S-Adenosyl-L-methionine <=> Cobalt-precorrin 6 + S-Adenosyl-L-homocysteine (R07773, EC 2.1.1.195). Catalysed by cobalt-precorrin-5B (C1)-methyltransferase: H70357_09895.
9. Cobalt-precorrin 6 => Cobalt-dihydro-precorrin 6. Cobalt-precorrin 6 + NADH + H+ <=> Cobalt-dihydro-precorrin 6 + NAD+ (R05812, EC 1.3.1.106). Catalysed by precorrin-6A/cobalt-precorrin-6A reductase: H70357_09885.
10. Cobalt-dihydro-precorrin 6 => Cobalt-precorrin 7. Cobalt-dihydro-precorrin 6 + S-Adenosyl-L-methionine <=> Cobalt-precorrin 7 + S-Adenosyl-L-homocysteine + CO2 (R07774, EC 2.1.1.196). Catalysed by precorrin-6B C5,15-methyltransferase / cobalt-precorrin-6B C5,C15-methyltransferase: H70357_09900.
11. Cobalt-precorrin 7 => Cobalt-precorrin 8. Cobalt-precorrin 7 + S-Adenosyl-L-methionine <=> Cobalt-precorrin 8 + S-Adenosyl-L-homocysteine (R07775, EC 2.1.1.289). Catalysed by precorrin-6B C5,15-methyltransferase / cobalt-precorrin-6B C5,C15-methyltransferase: H70357_09900.
12. Cobalt-precorrin 8 <=> Cobyrinate (R05814, EC 5.4.99.60). Catalysed by precorrin-8X/cobalt-precorrin-8 methylmutase: H70357_09890.
13. Cobyrinate => Cob(II)yrinate a,c diamide. Cobyrinate + 2 L-Glutamine + 2 ATP + 2 H2O <=> Cob(II)yrinate a,c diamide + 2 L-Glutamate + 2 ADP + 2 Orthophosphate (R05815, EC 6.3.5.11). Catalysed by cobyrinic acid a,c-diamide synthase: H70357_09920.

## Reaction sequence 4 (genes listed for only part of it)
1. L-Glutamate => L-Glutamyl-tRNA(Glu). Reaction R05578. No gene is listed for this step.
2. L-Glutamyl-tRNA(Glu) => (S)-4-Amino-5-oxopentanoate. Reaction R04109 (H70357_27925), as in step 1 of reaction sequence 2.
3. (S)-4-Amino-5-oxopentanoate => 5-Aminolevulinate. Reaction R02272 (H70357_03120, H70357_27895), as in step 2 of reaction sequence 2.
4. 5-Aminolevulinate => Porphobilinogen. Reaction R00036 (H70357_27900), as in step 3 of reaction sequence 2.
5. Porphobilinogen => Hydroxymethylbilane. Reaction R00084 (H70357_27910), as in step 4 of reaction sequence 2.
6. Hydroxymethylbilane => Uroporphyrinogen III. Reaction R03165 (H70357_33200, H70357_27905), as in step 5 of reaction sequence 2.
7. Uroporphyrinogen III => Coproporphyrinogen III. Reaction R03197 (H70357_12745), as in step 6 of reaction sequence 2.
8. Coproporphyrinogen III => Protoporphyrinogen IX. Coproporphyrinogen III + 2 S-Adenosyl-L-methionine <=> Protoporphyrinogen IX + 2 CO2 + 2 L-Methionine + 2 5'-Deoxyadenosine (R06895, EC 1.3.98.3). Catalysed by oxygen-independent coproporphyrinogen III oxidase: H70357_05930.
9. Protoporphyrinogen IX => Protoporphyrin. Protoporphyrinogen IX + 3 Oxygen <=> Protoporphyrin + 3 Hydrogen peroxide (R03222, EC 1.3.3.4). Catalysed by protoporphyrinogen/coproporphyrinogen III oxidase: H70357_12755. Alternatively: Protoporphyrinogen IX + 3 Quinone <=> Protoporphyrin + 3 Hydroquinone (R09489, EC 1.3.5.3). Catalysed by menaquinone-dependent protoporphyrinogen oxidase: H70357_19840, H70357_25705.
10. Protoporphyrin => Heme. Protoporphyrin + Fe2+ <=> Heme + 2 H+ (R00310, EC 4.98.1.1). Catalysed by protoporphyrin/coproporphyrin ferrochelatase: H70357_07505, H70357_12750.

## Reaction sequence 5 (genes listed for only part of it)
1. Uroporphyrinogen III => Precorrin 2. Reaction R03194 (H70357_17145, H70357_27905), as in step 1 of reaction sequence 3.
2. Precorrin 2 => Precorrin 3A. S-Adenosyl-L-methionine + Precorrin 2 <=> S-Adenosyl-L-homocysteine + Precorrin 3A + H+ (R03948, EC 2.1.1.130). Catalysed by precorrin-2/cobalt-factor-2 C20-methyltransferase: H70357_09905.
3. Precorrin 3A => Precorrin 3B. Reaction R05217. No gene is listed for this step.
4. Precorrin 3B => Precorrin 4. Reaction R05180. No gene is listed for this step.
5. Precorrin 4 => Precorrin 5. S-Adenosyl-L-methionine + Precorrin 4 <=> S-Adenosyl-L-homocysteine + Precorrin 5 (R05181, EC 2.1.1.133). Catalysed by precorrin-4/cobalt-precorrin-4 C11-methyltransferase: H70357_09910.
6. Precorrin 5 => Precorrin 6X. Reaction R05219. No gene is listed for this step.
7. Precorrin 6X => Precorrin 6Y. Precorrin 6Y + NADP+ <=> Precorrin 6X + NADPH + H+ (R05150, EC 1.3.1.54). Catalysed by precorrin-6A/cobalt-precorrin-6A reductase: H70357_09885.
8. Precorrin 6Y => Precorrin 8X. 2 S-Adenosyl-L-methionine + Precorrin 6Y <=> 2 S-Adenosyl-L-homocysteine + Precorrin 8X + CO2 (R05149, EC 2.1.1.132). Catalysed by precorrin-6B C5,15-methyltransferase / cobalt-precorrin-6B C5,C15-methyltransferase: H70357_09900.
9. Precorrin 8X <=> Hydrogenobyrinate (R05177, EC 5.4.99.61). Catalysed by precorrin-8X/cobalt-precorrin-8 methylmutase: H70357_09890.
10. Hydrogenobyrinate => Hydrogenobyrinate a,c diamide. Hydrogenobyrinate + 2 L-Glutamine + 2 ATP + 2 H2O <=> Hydrogenobyrinate a,c diamide + 2 Orthophosphate + 2 L-Glutamate + 2 ADP (R05224, EC 6.3.5.9). Catalysed by cobyrinic acid a,c-diamide synthase: H70357_09920.
11. Hydrogenobyrinate a,c diamide => Cob(II)yrinate a,c diamide. Reaction R05227. No gene is listed for this step.

## Further reactions
* Cob(I)yrinate a,c diamide => Adenosyl cobyrinate a,c diamide. Cob(I)yrinate a,c diamide + ATP <=> Adenosyl cobyrinate a,c diamide + Triphosphate (R05220, EC 2.5.1.17). Catalysed by cob(I)alamin adenosyltransferase: H70357_09815.
* Uroporphyrinogen I => Coproporphyrinogen I. Uroporphyrinogen I <=> Coproporphyrinogen I + 4 CO2 (R04972, EC 4.1.1.37). Catalysed by uroporphyrinogen decarboxylase: H70357_12745.
* Heme => Heme O. Heme + H2O + trans,trans-Farnesyl diphosphate <=> Heme O + Diphosphate (R07411, EC 2.5.1.141). Catalysed by heme o synthase: H70357_29185.
* Heme O => Heme A. Heme O + H2O + 2 Acceptor <=> Heme A + 2 Reduced acceptor (R07412, EC 1.17.99.9). Catalysed by heme a synthase: H70357_29130.
* Heme => 5-Oxo-delta-bilirubin + Fe2+. Heme + 5 Reduced acceptor + 4 Oxygen <=> 5-Oxo-delta-bilirubin + Fe2+ + Formaldehyde + 5 Acceptor + 4 H2O (R10468, EC 1.14.99.48). Catalysed by heme oxygenase (staphylobilin-producing): H70357_15740, H70357_33225.
* Cob(I)alamin => Cobamide coenzyme. ATP + Cob(I)alamin <=> Triphosphate + Cobamide coenzyme (R01492, EC 2.5.1.17). Catalysed by cob(I)alamin adenosyltransferase: H70357_09815.
* L-Threonine O-3-phosphate => D-1-Aminopropan-2-ol O-phosphate. L-Threonine O-3-phosphate <=> D-1-Aminopropan-2-ol O-phosphate + CO2 (R06530, EC 4.1.1.81). Catalysed by threonine-phosphate decarboxylase: H70357_06890.
* Cobinamide => Adenosyl cobinamide. ATP + Cobinamide <=> Triphosphate + Adenosyl cobinamide (R07268, EC 2.5.1.17). Catalysed by cob(I)alamin adenosyltransferase: H70357_09815.

Name of this pathway: Porphyrin metabolism - Paenibacillus sp. FSL H7-0357
KEGG pathway paeh00860
Class: Metabolism > Metabolism of cofactors and vitamins

Porphyrins are a group of chemical compounds with the backbone ring structure consisting of four linked pyrrole units. Metal complexes of porphyrins, as well as those of corrinoids with the one-carbon shorter ring structure, play important biological roles. They include iron-containing heme, magnesium-containing chlorophyll, nickel-containing coenzyme F430 and cobalt-containing cobamide (such as vitamin B12 coenzyme) as shown in this map.

## Modules complete in this genome
* Cobalamin biosynthesis, cobyrinate a,c-diamide => cobalamin (M00122)
* Heme biosynthesis, bacteria, glutamyl-tRNA => coproporphyrin III => heme (M00926)
